Pathway: Sulfur metabolism - Brevundimonas sp. NIBR11
KEGG pathway bren00920
Organism: Brevundimonas sp. NIBR11 (Prokaryotes > Bacteria > Alphaproteobacteria > Brevundimonas)
Projected from a reference pathway through KEGG orthologs, so not all of it need apply to this organism.
Only part of this genome's gene assignments is listed here.
Class: Metabolism > Energy metabolism

Cysteine biosynthesis, serine => cysteine (module M00021, complete in this genome)
(1) L-Serine => O-Acetyl-L-serine. L-Serine + Acetyl-CoA <=> O-Acetyl-L-serine + CoA (R00586, EC 2.3.1.30). Catalysed by serine O-acetyltransferase: cysE (KKHFBJBL_00909).
(2) O-Acetyl-L-serine + Hydrogen sulfide => L-Cysteine. O-Acetyl-L-serine + Hydrogen sulfide <=> L-Cysteine + Acetate (R00897, EC 2.5.1.47). Catalysed by cysteine synthase: cysK1 (KKHFBJBL_00455), cysK (KKHFBJBL_02187).

Dimethylsulfoniopropionate (DMSP) degradation, demethylation pathway, DMSP => methanethiol (module M00990, partly present)
(1) S,S-Dimethyl-beta-propiothetin => 3-(Methylthio)propanoate. Reaction R10333.
(2) 3-(Methylthio)propanoate => 3-(Methylthio)propanoyl-CoA. ATP + 3-(Methylthio)propanoate + CoA <=> AMP + Diphosphate + 3-(Methylthio)propanoyl-CoA (R10820, EC 6.2.1.44). Catalysed by 3-(methylthio)propionyl---CoA ligase: dmdB_2 (KKHFBJBL_01907).
(3) 3-(Methylthio)propanoyl-CoA => 3-(Methylthio)acryloyl-CoA. 3-(Methylthio)propanoyl-CoA + Acceptor <=> 3-(Methylthio)acryloyl-CoA + Reduced acceptor (R11130, EC 1.3.99.41). Catalysed by 3-(methylsulfanyl)propanoyl-CoA dehydrogenase: dmdC_1 (KKHFBJBL_01249), dmdC_2 (KKHFBJBL_02467).
(4) 3-(Methylthio)acryloyl-CoA => Methanethiol + Acetaldehyde. Reaction R10936.

Further reactions
Sulfate <=> Adenylyl sulfate. ATP + Sulfate <=> Diphosphate + Adenylyl sulfate (R00529, EC 2.7.7.4). Catalysed by bifunctional enzyme CysN/CysC: cysNC (KKHFBJBL_00315); sulfate adenylyltransferase subunit 2: cysD (KKHFBJBL_00314).
Adenylyl sulfate => 3'-Phosphoadenylyl sulfate. ATP + Adenylyl sulfate <=> ADP + 3'-Phosphoadenylyl sulfate (R00509, EC 2.7.1.25). Catalysed by bifunctional enzyme CysN/CysC: cysNC.
3'-Phosphoadenylyl sulfate => Adenylyl sulfate. 3'-Phosphoadenylyl sulfate + H2O <=> Adenylyl sulfate + Orthophosphate (R00508, EC 3.1.3.7). Catalysed by 3'(2'), 5'-bisphosphate nucleotidase: cysQ_1 (KKHFBJBL_00429).
O-Succinyl-L-homoserine + Hydrogen sulfide => Succinate + L-Homocysteine. O-Succinyl-L-homoserine + Hydrogen sulfide <=> L-Homocysteine + Succinate (R01288, EC 2.5.1.48). Catalysed by cystathionine gamma-synthase: metB (KKHFBJBL_00308).
Thiosulfate => Sulfite. Thiosulfate + Cyanide ion <=> Sulfite + Thiocyanate (R01931, EC 2.8.1.1). Catalysed by thiosulfate/3-mercaptopyruvate sulfurtransferase: sseA (KKHFBJBL_01329).
L-Homoserine => O-Succinyl-L-homoserine. Succinyl-CoA + L-Homoserine <=> CoA + O-Succinyl-L-homoserine (R01777, EC 2.3.1.46). Catalysed by homoserine O-acetyltransferase/O-succinyltransferase: metXS (KKHFBJBL_00309), metXA (KKHFBJBL_01273).
Dimethyl sulfone => Methanesulfonic acid. Dimethyl sulfone + 2 Reduced FMN + 2 Oxygen <=> Methanesulfonic acid + Formaldehyde + 2 FMN + 2 H2O (R10203, EC 1.14.14.35). Catalysed by dimethylsulfone monooxygenase: sfnG (KKHFBJBL_00057).

Modules complete in this genome
Cysteine biosynthesis, serine => cysteine (M00021)
